One subsystem of AGORA2 Enterococcus faecalis R712, a genome-scale metabolic model of Enterococcus faecalis R712, version 2.01: 6 reactions and 14 genes.

- S-Alkyl-L-cysteine S-oxide <=> 2-aminoacrylic acid + Alkyl sulfenate in the cytosol. S-Alkyl-L-cysteine S-oxide alkyl-sulfenate-lyase, encoded by HMPREF9377_RS14590 or HMPREF9377_RS03740.
- 2 Aryl thiol + Hydroperoxide <=> H2O + alcohol + Oxidized thiol-containing reductant (R-S-S-R) in the cytosol. thiol-containing-reductant:hydroperoxide oxidoreductase, encoded by WP_002356396.1 or WP_002386234.1.
- Acetoacetate + Coenzyme M + NADP+ <=> CO2 + NADPH + 2-(2-Oxopropylthio)ethanesulfonate in the cytosol. 2-mercaptoethanesulfonate,acetoacetate:NADP+ oxidoreductase, encoded by WP_002369499.1.
- H2O + S-Methyl-3-phospho-1-thio-D-glycerate <=> H+ + S-Methyl-1-thio-D-glycerate + phosphate in the cytosol. S-Methyl-3-phospho-1-thio-D-glycerate phosphohydrolase, encoded by HMPREF9377_RS03930 or WP_002364868.1.
- H+ + NADPH + Oxidized thioredoxin <=> NADP+ + Reduced thioredoxin in the cytosol. Thioredoxin reductase (EC 1.8.1.9), encoded by HMPREF9377_RS03755 or HMPREF9377_RS08375.
- 2 Reduced glutathione + thiosulfate(2-) <=> Oxidized glutathione + Hydrogen sulfide + Sulfite in the cytosol. Thiosulfate thiol sulfurtransferase, encoded by WP_002360007.1 or WP_002356959.1 or HMPREF9377_RS18105 or WP_002368984.1 or HMPREF9377_RS13395.

Subsystem: Sulfur metabolism